Pinene, camphor and geraniol degradation - Psychrobacter sp. SC65A.3
KEGG pathway psye00907
Organism: Psychrobacter sp. SC65A.3 (Prokaryotes > Bacteria > other Gammaproteobacteria > Psychrobacter)
Genes are placed on KEGG's reference pathway by orthology. The organism may not use every step.
Only part of this genome's gene assignments is listed here.
Class: Metabolism > Metabolism of terpenoids and polyketides

[Reactions]
* 7-Methyl-3-oxo-6-octenoyl-CoA => 5-Methylhex-4-enoyl-CoA. 7-Methyl-3-oxo-6-octenoyl-CoA + CoA <=> 5-Methylhex-4-enoyl-CoA + Acetyl-CoA (R08091, EC 2.3.1.16). Catalysed by acetyl-CoA acyltransferase: fadA_1 (SC65A3_00288).
* 5-Methyl-3-oxo-4-hexenoyl-CoA => 3-Methylcrotonyl-CoA. 5-Methyl-3-oxo-4-hexenoyl-CoA + CoA <=> 3-Methylcrotonyl-CoA + Acetyl-CoA (R08095, EC 2.3.1.16). Catalysed by acetyl-CoA acyltransferase: fadA_1.
